AGORA2 Vibrio parahaemolyticus AQ3810: Squalene and cholesterol synthesis
Organism: Vibrio parahaemolyticus AQ3810
4 reactions and 7 genes.

1. Diphosphomevalonate Decarboxylase, Cytosol (DPMVDc)
   (R)-5-Diphosphomevalonate + ATP -> ADP + CO2 + Isopentenyl diphosphate + phosphate  (cytosol)
   Genes: WP_005456478.1

2. Isopentenyl-Diphosphate D-Isomerase (IPDDI), EC 5.3.3.2
   Isopentenyl diphosphate <-> Dimethylallyl diphosphate  (cytosol)
   Genes: (D030_RS03640 or WP_005455371.1) or D030_RS00715

3. (2E,6E)-farnesyl-diphosphate diphosphate-lyase(alpha-farnesene-forming) (FDPDPL)
   Farnesyl diphosphate <-> alpha-Farnesene + Diphosphate  (cytosol)
   Genes: WP_005457714.1 or D030_RS07995

4. Hydroxymethylglutaryl CoA reductase (ir) (HMGCOARxi), EC 1.1.1.88
   2 H+ + Hydroxymethylglutaryl-CoA + 2 NADH -> CoA + (R)-mevalonate + 2 NAD+  (cytosol)
   Genes: D030_RS22835

Genes: WP_005456478.1, WP_005457714.1, D030_RS07995, D030_RS22835, D030_RS03640, WP_005455371.1, D030_RS00715